One subsystem of metacyc_16_0_correct_with_REVERSE (sthiele/pyasp), a genome-scale metabolic model of an organism or community that the file does not name: 5 reactions.
The model file names no subsystems; reactions are grouped by the subsystem or pathway that their identifiers have in BiGG, VMH, KEGG or MetaCyc, so a group may be only a fragment of its pathway.

1. 5'-deoxy-5'-fluoroadenosine phosphorylase
   5+-deoxy-5+-fluoroadenosine: C10H12N5O3F + phosphate: HO4P → adenine: C5H5N5 + 5-fluoro-5-deoxy-D-ribose-1-phosphate: C5H8O7FP  (CCO-CYTOSOL)

2. 5-fluoro-5-deoxy-D-ribose-1-phosphate isomerase
   5-fluoro-5-deoxy-D-ribose-1-phosphate: C5H8O7FP → 5-fluoro-5-deoxy-d-ribulose-1-phosphate: C5H8O7FP  (CCO-CYTOSOL)

3. 5-fluoro-5-deoxy-d-ribulose-1-phosphate aldolase
   5-fluoro-5-deoxy-d-ribulose-1-phosphate: C5H8O7FP → fluoroacetaldehyde: C2H3OF + dihydroxyacetone phosphate: C3H5O6P  (CCO-CYTOSOL)

4. fluoroacetaldehyde:NAD+ oxidoreductase
   fluoroacetaldehyde: C2H3OF + H2O: H2O + NAD+: C21H26N7O14P2 → fluoroacetate: C2H2O2F + NADH: C21H27N7O14P2 + 2 H+: H  (CCO-CYTOSOL)

5. fluoroacetaldehyde:L-threonine aldehydetransferase
   fluoroacetaldehyde: C2H3OF + L-threonine: C4H9NO3 → acetaldehyde: C2H4O + 4-fluorothreonine: C4H8NO3F  (CCO-CYTOSOL)

Subsystem: fluoroacetate and fluorothreonine biosynthesis